Pyrimidine metabolism in an organism or community that the file does not name
Subsystem of 1496.3125.PATRIC.KEGGprot.bhi (csbl/cdifficile_diet_interactions), a genome-scale metabolic model of an organism or community that the file does not name. It holds 59 reactions and 56 genes.
The model file names no subsystems; reactions are grouped by the subsystem or pathway that their identifiers have in BiGG, VMH, KEGG or MetaCyc, so a group may be only a fragment of its pathway.
The model names genes by KEGG entries, such as caqu:CAQU_08040. These are probably homologs, not this organism's own genes.

1. 5'-Nucleotidase (Dcmp), EC 3.1.3.-, 3.1.3.5
   dCMP + H2O => Deoxycytidine + Phosphate  (cytosol)
   Genes: caqu:CAQU_08040 or tco:Theco_1499 or cdc:CD196_2377 or cck:Ccar_23420 or panc:E2636_11675

2. Deoxycytidine aminohydrolase, EC 3.5.4.14, 3.5.4.5
   H2O + H+ + Deoxycytidine <=> NH3 + Deoxyuridine  (cytosol)
   Genes: cdc:CD196_0730 or cdf:CD630_24380

3. deoxyuridine:orthophosphate 2-deoxy-D-ribosyltransferase, EC 2.4.2.1, 2.4.2.23, 2.4.2.3
   Phosphate + Deoxyuridine <=> Uracil + deoxyribose-1-phosphate  (cytosol)
   Genes: cdc:CD196_1085 or cdc:CD196_1084 or ols:Olsu_1422

4. Uridine:Phosphate Alpha-D-Ribosyltransferase, EC 2.4.2.2, 2.4.2.3
   Phosphate + Uridine <=> Uracil + Ribose 1-phosphate  (cytosol)
   Genes: cdc:CD196_1085 or cdf:CD630_16600

5. UMP diphosphorylase, EC 2.4.2.9
   Uracil + PRPP => PPi + H+ + UMP  (cytosol)
   Genes: cdf:CD630_34790 or cdf:CD630_25950

6. Rxnqt-4150, EC 3.1.3.5
   UMP + H2O => Uridine + Phosphate  (cytosol)
   Genes: caqu:CAQU_08040 or tco:Theco_1499 or cdc:CD196_2377 or cck:Ccar_23420 or panc:E2636_11675

7. ITP:uridine 5'-phosphotransferase, EC 2.7.1.48
   ITP + Uridine <=> IDP + H+ + UMP  (cytosol)
   Genes: ial:IALB_0134 or cdc:CD196_0498

8. ITP:cytidine 5'-phosphotransferase, EC 2.7.1.48
   ITP + Cytidine <=> CMP + H+ + IDP  (cytosol)
   Genes: ial:IALB_0134 or cdc:CD196_0498

9. dUTP:uridine 5'-phosphotransferase, EC 2.7.1.48
   dUTP + Uridine <=> dUDP + H+ + UMP  (cytosol)
   Genes: ial:IALB_0134 or cdc:CD196_0498

10. dGTP:uridine 5'-phosphotransferase, EC 2.7.1.48
   dGTP + Uridine <=> dGDP + H+ + UMP  (cytosol)
   Genes: ial:IALB_0134 or cdc:CD196_0498

11. GTP:uridine 5'-phosphotransferase, EC 2.7.1.48
   GTP + Uridine <=> GDP + H+ + UMP  (cytosol)
   Genes: ial:IALB_0134 or cdc:CD196_0498

12. UTP:uridine 5'-phosphotransferase, EC 2.7.1.48
   UTP + Uridine <=> UDP + H+ + UMP  (cytosol)
   Genes: ial:IALB_0134 or cdc:CD196_0498

13. dCTP:uridine 5'-phosphotransferase, EC 2.7.1.48
   Uridine + dCTP <=> H+ + UMP + dCDP  (cytosol)
   Genes: ial:IALB_0134 or cdc:CD196_0498

14. dTTP:uridine 5'-phosphotransferase, EC 2.7.1.48
   Uridine + TTP <=> H+ + UMP + dTDP  (cytosol)
   Genes: ial:IALB_0134 or cdc:CD196_0498

15. ATP:uridine 5'-phosphotransferase, EC 2.7.1.48
   ATP + Uridine <=> ADP + H+ + UMP  (cytosol)
   Genes: ial:IALB_0134 or cdc:CD196_0498

16. dATP:uridine 5'-phosphotransferase, EC 2.7.1.48
   dATP + Uridine <=> H+ + UMP + dADP  (cytosol)
   Genes: ial:IALB_0134 or cdc:CD196_0498

17. Ump Kinase, EC 2.7.4.14, 2.7.4.22, 2.7.4.4
   ATP + H+ + UMP <=> ADP + UDP  (cytosol)
   Genes: cdc:CD196_1736 or cdf:CD630_21380

18. dATP:cytidine 5'-phosphotransferase, EC 2.7.1.48
   dATP + Cytidine <=> dADP + CMP + H+  (cytosol)
   Genes: ial:IALB_0134 or cdc:CD196_0498

19. dTTP:cytidine 5'-phosphotransferase, EC 2.7.1.48
   TTP + Cytidine <=> dTDP + CMP + H+  (cytosol)
   Genes: ial:IALB_0134 or cdc:CD196_0498

20. Thymidylate Kinase, EC 2.7.4.12, 2.7.4.13, 2.7.4.9
   ATP + H+ + dTMP <=> ADP + dTDP  (cytosol)
   Genes: cdf:CD630_35500

21. dCTP:cytidine 5'-phosphotransferase, EC 2.7.1.48
   dCTP + Cytidine <=> dCDP + CMP + H+  (cytosol)
   Genes: ial:IALB_0134 or cdc:CD196_0498

22. Cytidylate Kinase, EC 2.7.4.14, 2.7.4.25
   ATP + H+ + dCMP <=> ADP + dCDP  (cytosol)
   Genes: cdc:CD196_1736

23. dGTP:cytidine 5'-phosphotransferase, EC 2.7.1.48
   dGTP + Cytidine <=> CMP + H+ + dGDP  (cytosol)
   Genes: ial:IALB_0134 or cdc:CD196_0498

24. dUTP:cytidine 5'-phosphotransferase, EC 2.7.1.48
   dUTP + Cytidine <=> CMP + H+ + dUDP  (cytosol)
   Genes: ial:IALB_0134 or cdc:CD196_0498

25. Cytidine Deaminase, EC 3.5.4.5
   H2O + H+ + Cytidine <=> NH3 + Uridine  (cytosol)
   Genes: cdc:CD196_0730 or cdf:CD630_24380

26. Cytidine:orthophosphate alpha-D-ribosyltransferase, EC 2.4.2.2
   Cytosine + Ribose 1-phosphate => Phosphate + Cytidine  (cytosol)
   Genes: cdc:CD196_1085 or cdf:CD630_16600

27. UTP:cytidine 5'-phosphotransferase, EC 2.7.1.48
   UTP + Cytidine <=> UDP + CMP + H+  (cytosol)
   Genes: ial:IALB_0134 or cdc:CD196_0498

28. ATP:cytidine 5'-phosphotransferase, EC 2.7.1.-, 2.7.1.213, 2.7.1.48
   ATP + Cytidine <=> ADP + CMP + H+  (cytosol)
   Genes: ial:IALB_0134 or cdc:CD196_0498

29. GTP:cytidine 5'-phosphotransferase, EC 2.7.1.-, 2.7.1.48
   GTP + Cytidine <=> GDP + CMP + H+  (cytosol)
   Genes: ial:IALB_0134 or cdc:CD196_0498

30. Thymidine:Phosphate Deoxy-Alpha-D-Ribosyltransferase, EC 2.4.2.2, 2.4.2.4
   Phosphate + Thymidine <=> deoxyribose-1-phosphate + Thymine  (cytosol)
   Genes: cdc:CD196_1085 or cdf:CD630_16600

31. 5-Methylcytosine aminohydrolase, EC 3.5.4.1
   5-Methylcytosine + H2O + H+ <=> Thymine + NH3  (cytosol)
   Genes: loki:Lokiarch_40350

32. Cytidine-5'-Monophosphate Phosphohydrolase, EC 3.1.3.5, 3.1.3.91
   CMP + H2O => Cytidine + Phosphate  (cytosol)
   Genes: caqu:CAQU_08040 or tco:Theco_1499 or cdc:CD196_2377 or cck:Ccar_23420 or panc:E2636_11675

33. CARBPSYN-RXN, EC 6.3.5.5
   H2O + 2 ATP + L-Glutamine + H2CO3 => Carbamoylphosphate + 2 ADP + Phosphate + L-Glutamate + 2 H+  (cytosol)
   Genes: cdc:CD196_3382 or cdf:CD630_35890 or ctc:CTC_01706 or cdc:CD196_3383 or haxi:HAALTHF_04080n or cdf:CD630_35880

34. P1,P4-Bis(5'-Uridyl)-Tetraphosphate Uridylohydrolase, EC 3.6.1.17
   UppppU + H2O => UTP + H+ + UMP  (cytosol)
   Genes: tth:TT_C1859

35. CTP synthase, EC 6.3.4.2
   H2O + ATP + L-Glutamine + UTP => ADP + Phosphate + L-Glutamate + CTP + 2 H+  (cytosol)
   Genes: hhm:BN341_18130

36. Utp:Ammonia Ligase (Adp-Forming), EC 6.3.4.2
   ATP + NH3 + UTP => ADP + Phosphate + CTP + 2 H+  (cytosol)
   Genes: hhm:BN341_18130

37. Thioredoxin Reductase (Nadph), EC 1.6.4.5, 1.8.1.9
   trdox + NADPH + H+ <=> trdrd + NADP  (cytosol)
   Genes: chy:CHY_0560 or mkr:MKOR_10210 or cdf:CD630_23560 or cdf:CD630_21170 or pdc:CDIF630_01876

38. Dutp Pyrophosphatase, EC 3.6.1.19, 3.6.1.23
   H2O + dUTP => PPi + 2 H+ + dUMP  (cytosol)
   Genes: cdf:CD630_24030 or fat:DVK85_12320 or ntr:B0W44_04475 or cst:CLOST_0588

39. 5'-Nucleotidase (Dump), EC 3.1.3.5
   dUMP + H2O => Deoxyuridine + Phosphate  (cytosol)
   Genes: caqu:CAQU_08040 or tco:Theco_1499 or cdc:CD196_2377 or cck:Ccar_23420 or panc:E2636_11675

40. Dcmp Aminohydrolase, EC 3.5.4.12
   H2O + H+ + dCMP <=> NH3 + dUMP  (cytosol)
   Genes: cdf:CD630_18990 or cdf:CD630_34770

41. 5,10-Methylenetetrahydrofolate:dUMP C-methyltransferase, EC 2.1.1.45
   5-10-Methylenetetrahydrofolate + dUMP => dTMP + Dihydrofolate  (cytosol)
   Genes: cdc:CD196_0055

42. 5'-nucleotidase (dTMP), EC 3.1.3.35, 3.1.3.5
   dTMP + H2O => Thymidine + Phosphate  (cytosol)
   Genes: caqu:CAQU_08040 or tco:Theco_1499 or cdc:CD196_2377 or cck:Ccar_23420 or panc:E2636_11675

43. 5,10-Methylenetetrahydrofolate,Nadph:Dump C-Methyltransferase, EC 2.1.1.148
   5-10-Methylenetetrahydrofolate + dUMP + FADH2 <=> FAD + Tetrahydrofolate + dTMP  (cytosol)
   Genes: cdf:CD630_00540

44. Dihydroorotase, EC 3.5.2.3
   N-Carbamoyl-L-aspartate + H+ <=> H2O + S-Dihydroorotate  (cytosol)
   Genes: ful:C4N20_09200 or cdc:CD196_3456 or cdc:CD196_1398

45. (S)-Dihydroorotate:Nad+ Oxidoreductase, EC 1.3.1.14, 1.3.3.2
   S-Dihydroorotate + NAD <=> Orotate + NADH + H+  (cytosol)
   Genes: roc:HF520_15120 or cdf:CD630_01860 or abi:Aboo_0832 or tsu:Tresu_2513

46. OPRT, EC 2.4.2.10
   PPi + H+ + Orotidylic acid <=> PRPP + Orotate  (cytosol)
   Genes: cdf:CD630_01870

47. Dihydroorotate Dehydrogenase (Ambiguous), EC 1.3.3.1, 1.3.98.1
   O2 + S-Dihydroorotate => H2O2 + Orotate  (cytosol)
   Genes: cdc:CD196_1941

48. ODCase, EC 4.1.1.23
   Orotidylic acid + H+ => CO2 + UMP  (cytosol)
   Genes: cdc:CD196_3384

49. Dihydropyrimidinase, EC 3.5.2.2
   Hydrouracil + H2O <=> 3-Ureidopropanoate + H+  (cytosol)
   Genes: cdf:CD630_31780 or cdc:CD196_1947

50. Beta-ureidopropionase, EC 3.5.1.6
   H2O + 2 H+ + 3-Ureidopropanoate => CO2 + NH3 + beta-Alanine  (cytosol)
   Genes: rge:RGE_10000

51. 5,6-Dihydrothymine amidohydrolase, EC 3.5.2.2
   Dihydrothymine + H2O <=> 3-Ureidoisobutyrate + H+  (cytosol)
   Genes: cdf:CD630_31780 or cdc:CD196_1947

52. 3-Ureidoisobutyrate amidohydrolase, EC 3.5.1.6
   H2O + 2 H+ + 3-Ureidoisobutyrate => L-3-Amino-isobutyrate + CO2 + NH3  (cytosol)
   Genes: rge:RGE_10000

53. 2',3'-Cyclic UMP 3'-nucleotidohydrolase, EC 3.1.4.16
   2',3'-Cyclic UMP + H2O <=> 3'-UMP + H+  (cytosol)
   Genes: psor:RSJ16_04585 or cck:Ccar_23420 or psor:RSJ16_04590

54. 3'-nucleotidase (3'-UMP), EC 3.1.3.6
   H2O + 3'-UMP => Phosphate + Uridine  (cytosol)
   Genes: psor:RSJ16_04585 or cck:Ccar_23420 or psor:RSJ16_04590

55. 2',3'-Cyclic CMP 3'-nucleotidohydrolase, EC 3.1.4.16
   2',3'-Cyclic CMP + H2O <=> 3'-CMP + H+  (cytosol)
   Genes: psor:RSJ16_04585 or cck:Ccar_23420 or psor:RSJ16_04590

56. 3'-nucleotidase (3'-cMP), EC 3.1.3.6
   H2O + 3'-CMP => Phosphate + Cytidine  (cytosol)
   Genes: psor:RSJ16_04585 or cck:Ccar_23420 or psor:RSJ16_04590

57. 3-Hydroxypropionate:Nadp+ Oxidoreductase, EC 1.1.1.-, 1.1.1.298
   Hydracrylic acid + NADP <=> 3-Oxopropanoate + NADPH + H+  (cytosol)
   Genes: ccun:CCUN_0826

58. Cytidylate Kinase, EC 2.7.4.14, 2.7.4.25
   ATP + CMP + H+ <=> ADP + CDP  (cytosol)
   Genes: cdc:CD196_1736

59. Cytosine aminohydrolase, EC 3.5.4.1
   H2O + H+ + Cytosine => NH3 + Uracil  (cytosol)
   Genes: loki:Lokiarch_40350